AGORA2 Enterococcus faecalis ERV93: NAD metabolism
Organism: Enterococcus faecalis ERV93
14 reactions and 17 genes.

reaction | equation | compartment | EC | gene rule | PMID
NADK: NAD Kinase | ATP + NAD+ → ADP + H+ + NADP+ | cytosol | 2.7.1.23 | HMPREF1343_RS11150 | -
NADK2: NAD kinase (dTTP) | dTTP + NAD+ → dTDP + H+ + NADP+ | cytosol | 2.7.1.23 | HMPREF1343_RS11150 | -
NMNAT: nicotinamide-nucleotide adenylyltransferase | ATP + H+ + NMN → NAD+ + Diphosphate | cytosol | 2.7.7.1, 2.7.7.18 | HMPREF1343_RS19300 | -
NMNPH: NMN phosphatase | ADP + H+ + NMN → ATP + N-Ribosylnicotinamide | cytosol | 3.1.3.2 | HMPREF1343_RS09500 | -
PNP: Purine-Nucleoside Phosphorylase | phosphate + N-Ribosylnicotinamide ⇌ H+ + Nicotinamide + alpha-D-Ribose 1-phosphate | cytosol | 2.4.2.-, 2.4.2.1 | (HMPREF1343_RS16320 or HMPREF1343_RS16325) or HMPREF1343_RS16325 or (WP_002356180.1 or WP_002359338.1) | -
NNAM: nicotinamidase | H2O + Nicotinamide → Nicotinate + Ammonium | cytosol | 3.5.1.19 | HMPREF1343_RS15285 | -
NAPRT: NAPRTase | H+ + Nicotinate + 5-Phospho-alpha-D-ribose 1-diphosphate → Nicotinate D-ribonucleotide + Diphosphate | cytosol | 2.4.2.11 | HMPREF1343_RS11620 or WP_002356538.1 | -
NNATr: Nicotinate-Nucleotide Adenylyltransferase | ATP + H+ + Nicotinate D-ribonucleotide → Deamino-NAD+ + Diphosphate | cytosol | 2.7.7.1, 2.7.7.18 | 1134800.3.3002_4.peg | -
NADS1: NAD synthase (nh3) | ATP + Deamino-NAD+ + Ammonium → AMP + H+ + NAD+ + Diphosphate | cytosol | 6.3.1.5, 6.3.5.1 | 1134800.3.1508.peg | -
NADS2: NAD Synthase (Glutamine-Hydrolysing) | ATP + Deamino-NAD+ + L-glutamine + H2O → AMP + L-glutamate + H+ + NAD+ + Diphosphate | cytosol | 6.3.5.1 | WP_002357271.1 | -
NNDMBRT: Nicotinate-nucleotide dimethylbenzimidazole phosphoribosyltransferase | 5,6-Dimethylbenzimidazole + Nicotinate D-ribonucleotide → N1-(5-Phospho-alpha-D-ribosyl)-5,6-dimethylbenzimidazole + H+ + Nicotinate | cytosol | 2.4.2.21 | - | -
NP1_r: nucleotide phosphatase | H+ + Nicotinate + alpha-D-Ribose 1-phosphate ⇌ Nicotinate D-ribonucleoside + phosphate | cytosol | 2.4.2.1 | (HMPREF1343_RS16320 or HMPREF1343_RS16325) or (WP_002359338.1 or WP_002356180.1) | -
NT5C: Nicotinate D-Ribonucleotide Phosphohydrolase | H2O + Nicotinate D-ribonucleotide → Nicotinate D-ribonucleoside + phosphate | cytosol | 3.1.3.-, 3.1.3.5 | WP_002415851.1 or HMPREF1343_RS16670 | -
NPR: NADH peroxidase | Hydrogen peroxide + H+ + NADH → 2 H2O + NAD+ | cytosol | - | (WP_002416912.1 or HMPREF1343_RS07940) or (HMPREF1343_RS07940 or WP_002416912.1) | -

Genes: HMPREF1343_RS11150, 1134800.3.1508.peg, WP_002357271.1, HMPREF1343_RS11620, WP_002356538.1, HMPREF1343_RS19300, HMPREF1343_RS09500, HMPREF1343_RS15285, 1134800.3.3002_4.peg, HMPREF1343_RS16320, HMPREF1343_RS16325, WP_002359338.1, WP_002356180.1, WP_002416912.1, HMPREF1343_RS07940, WP_002415851.1, HMPREF1343_RS16670